gapfilled_cpd15432_c0 (C-CoMP-STC/GEM-mit1002): genome-scale metabolic model of an organism or community that the file does not name
File gapfilled_cpd15432_c0.xml in the GitHub repository C-CoMP-STC/GEM-mit1002.
kbase_compartment_data_c0: {'pH': 7, 'potential': 0, 'compartmentIndex': '0'}
kbase_compartment_data_e0: {'pH': 7, 'potential': 0, 'compartmentIndex': '0'}

The model has 2616 reactions, 1261 metabolites and 841 genes. Metabolites by compartment: cytosol 1199, extracellular 62.
The model file names no subsystems; reactions are grouped by the subsystem or pathway that their identifiers have in BiGG, VMH, KEGG or MetaCyc, so a group may be only a fragment of its pathway.

Subsystems (reactions, genes):
- Exchange and demand reactions: 1299, 0
- Reactions with no subsystem: 332, 235
- Purine metabolism: 79, 54
- Transport: 74, 88
- Pyrimidine metabolism: 71, 32
- Fatty acid biosynthesis: 35, 18
- Arginine and proline metabolism: 29, 31
- Alanine, aspartate and glutamate metabolism: 26, 28
- Glycine, serine and threonine metabolism: 25, 33
- Valine, leucine and isoleucine degradation: 23, 19
- Glycolysis / Gluconeogenesis: 23, 27
- Pentose phosphate pathway: 21, 14
- Phenylalanine, tyrosine and tryptophan biosynthesis: 20, 17
- Porphyrin and chlorophyll metabolism: 19, 18
- Lipopolysaccharide biosynthesis: 19, 13
- Histidine metabolism: 18, 14
- Folate biosynthesis: 17, 18
- Cysteine and methionine metabolism: 17, 20
- Pantothenate and CoA biosynthesis: 15, 12
- Pentose and glucuronate interconversions: 15, 9
- Fatty acid elongation: 15, 11
- Valine, leucine and isoleucine biosynthesis: 15, 10
- Galactose metabolism: 15, 6
- Fructose and mannose metabolism: 14, 5
- Glyoxylate and dicarboxylate metabolism: 14, 15
- Pyruvate metabolism: 13, 16
- Citrate cycle (TCA cycle): 12, 12
- Nicotinate and nicotinamide metabolism: 12, 15
- Fatty Acid Degradation: 12, 17
- Lysine biosynthesis: 12, 10
- Phenylalanine metabolism: 11, 16
- Propanoate metabolism: 11, 14
- Ubiquinone and other terpenoid-quinone biosynthesis: 11, 12
- Amino sugar and nucleotide sugar metabolism: 11, 9
- Lysine degradation: 10, 2
- biotin biosynthesis I: 10, 7
- Starch and sucrose metabolism: 9, 7
- Riboflavin metabolism: 9, 6
- One carbon pool by folate: 9, 9
- Terpenoid backbone biosynthesis: 9, 9
- Butanoate metabolism: 9, 7
- Vitamin B6 metabolism: 8, 8
- Benzoate degradation: 8, 6
- Peptidoglycan biosynthesis: 7, 6
- Methane metabolism: 7, 5
- Thiamine metabolism: 7, 4
- Biotin metabolism: 7, 5
- Glutathione metabolism: 6, 17
- Streptomycin biosynthesis: 6, 7
- Nitrogen metabolism: 6, 5
- molybdenum cofactor biosynthesis: 6, 5
- beta-Alanine metabolism: 5, 4
- Tryptophan metabolism: 5, 3
- Glycerophospholipid metabolism: 5, 3
- Glycerolipid metabolism: 5, 8
- Tyrosine metabolism: 4, 2
- Carbon fixation in photosynthetic organisms: 4, 3
- Inositol phosphate metabolism: 3, 1
- D-Alanine metabolism: 3, 3
- superpathway of chorismate metabolism: 3, 5
- Sulfur metabolism: 3, 7
- Synthesis and degradation of ketone bodies: 3, 4
- Naphthalene degradation: 3, 0
- 2-methylcitrate cycle II: 3, 0
- glycerol-3-phosphate to cytochrome bo oxidase electron transfer: 2, 1
- Taurine and hypotaurine metabolism: 2, 2
- Aminobenzoate degradation: 2, 4
- Carbon fixation pathways in prokaryotes: 2, 3
- Geraniol degradation: 2, 2
- D-Glutamine and D-glutamate metabolism: 2, 2
- adenosylcobalamin biosynthesis II (aerobic): 2, 2
- aerobic respiration I (cytochrome c): 2, 8
- long-chain fatty acid activation: 2, 7
- thiazole biosynthesis II (aerobic bacteria): 2, 2
- bis(guanylyl molybdenum cofactor) biosynthesis: 2, 1
- L-histidine degradation II: 2, 0
- catechol degradation to beta-ketoadipate: 2, 0
- Lipid A-core biosynthesis (E. coli K-12): 2, 0
- superpathway of fatty acid biosynthesis II (plant): 2, 0
- Biosynthesis of siderophore group nonribosomal peptides: 1, 2
- superpathway of (Kdo)2-lipid A biosynthesis: 1, 1
- (aminomethyl)phosphonate degradation: 1, 1
- 2-deoxy-D-glucose 6-phosphate degradation: 1, 2
- sporopollenin precursors biosynthesis: 1, 1
- Cyanoamino acid metabolism: 1, 4
- L-lysine biosynthesis I: 1, 1
- glycerol degradation I: 1, 1
- superpathway of phospholipid biosynthesis I (bacteria): 1, 1
- 1,3-propanediol biosynthesis (engineered): 1, 1
- superoxide radicals degradation: 1, 2
- Aminoacyl-tRNA biosynthesis: 1, 1
- rubber biosynthesis: 1, 1
- glycerol degradation V: 1, 1
- formaldehyde oxidation II (glutathione-dependent): 1, 1
- heterolactic fermentation: 1, 1
- ATP biosynthesis: 1, 9
- superpathway of methylglyoxal degradation: 1, 3
- Biosynthesis of unsaturated fatty acids: 1, 1
- ophiobolin F biosynthesis: 1, 1
- enterobacterial common antigen biosynthesis: 1, 1
- phenylmercury acetate degradation: 1, 1
- L-valine degradation I: 1, 1
- Styrene degradation: 1, 1
- superpathway of histidine, purine, and pyrimidine biosynthesis: 1, 1
- 9-decynoate biosynthesis: 1, 1
- sedoheptulose bisphosphate bypass: 1, 1
- pentose phosphate pathway (oxidative branch) I: 1, 1
- beta-alanine biosynthesis II: 1, 1
- superpathway of fucose and rhamnose degradation: 1, 1
- thiamine diphosphate biosynthesis I (E. coli): 1, 1
- cytidylyl molybdenum cofactor biosynthesis: 1, 1
- prenylated FMNH2 biosynthesis: 1, 1
- biotin biosynthesis II: 1, 1
- thiazole biosynthesis I (facultative anaerobic bacteria): 1, 1
- guanylyl molybdenum cofactor biosynthesis: 1, 1
- pyruvate fermentation to acetate and lactate I: 1, 3
- methylerythritol phosphate pathway I: 1, 1
- lipoate biosynthesis and incorporation III (Bacillus): 1, 1
- glycogen degradation I: 1, 1
- L-lysine degradation VII: 1, 0
- Tropane, piperidine and pyridine alkaloid biosynthesis: 1, 0
- Toluene degradation: 1, 0
- pyrimidine deoxyribonucleosides degradation: 1, 0
- superpathway of L-arginine, putrescine, and 4-aminobutanoate degradation: 1, 0
- alginate degradation: 1, 0
- pyruvate fermentation to propanoate I: 1, 0
- superpathway of pentose and pentitol degradation: 1, 0
- fatty acid elongation -- saturated: 1, 0

Biomass reaction GramNegativeBiomass: 0.031 DNA + 0.563 Protein + 0.21 mRNA + 0.00280458 CoA + 0.00280458 ACP + 0.00280458 NAD + 0.00280458 NADP + 0.00280458 K+ + 0.00280458 Mg + 0.00280458 fe3 + 0.00280458 Ca2+ + 0.00280458 Cl- + 0.00280458 Co2+ + 0.00280458 Cu2+ + 0.00280458 FAD + 0.00280458 Fe2+ + 0.00280458 Mn2+ + 0.00280458 Sulfate + 0.00280458 Zn2+ + 0.00280458 Pyridoxal phosphate + 0.00280458 Riboflavin + 0.00280458 S-Adenosyl-L-methionine + 0.00280458 10-Formyltetrahydrofolate + 0.00280458 Tetrahydrofolate + 0.00280458 5-Methyltetrahydrofolate + 0.00280458 GSH + 0.00280458 Heme + 0.00280458 Siroheme + 0.00280458 Spermidine + 0.00280458 Putrescine + 0.00280458 TPP + 0.00280458 Ubiquinone-8 + 0.00280458 2-Demethylmenaquinone 8 + 0.00280458 Menaquinone 8 + 0.00280458 Calomide + 0.00280458 BIOT + 0.00280458 UDP-N-acetylglucosamine + 0.00280458 FMN + 0.0311018 Stearoylcardiolipin (B. subtilis) + 0.0311018 Phosphatidylglycerol dioctadecanoyl + 0.0311018 phosphatidylethanolamine dioctadecanoyl + 0.0250024 core oligosaccharide lipid A + 0.0250024 Bactoprenyl diphosphate + 0.0250024 Peptidoglycan polymer (n subunits) + 40 ATP + 40 H2O => 0.00280458 apo-ACP + 39.9972 Phosphate + 0.00280458 Dimethylbenzimidazole + 0.00280458 Cobinamide + 0.0250024 Peptidoglycan polymer (n-1 subunits) + 40 ADP + 40 H+ + Biomass